One subsystem of AGORA2 Shigella sonnei Ss046, a genome-scale metabolic model of Shigella sonnei Ss046, version 2.01: 18 reactions and 25 genes.

1. L-aspartate oxidase, EC 1.4.3.16
   L-aspartate + H2O + O2 => Hydrogen peroxide + Ammonium + Oxaloacetate  (cytosol)
   Genes: g.720.peg.2676 or g.720.peg.2696

2. L-aspartate oxidase, EC 1.4.3.16
   L-aspartate + O2 => Hydrogen peroxide + H+ + Iminoaspartate  (cytosol)
   Genes: 300269.12.3238.peg or 300269.12.3241.peg

3. quinolinate synthase, EC 4.1.99.-
   Dihydroxyacetone phosphate + Iminoaspartate => 2 H2O + phosphate + quinolinate(2-)  (cytosol)
   Genes: 300269.12.796.peg or 300269.12.799.peg

4. Nicotinate-Nucleotide Diphosphorylase (Carboxylating), EC 2.4.2.19
   2 H+ + 5-Phospho-alpha-D-ribose 1-diphosphate + quinolinate(2-) => CO2 + Nicotinate D-ribonucleotide + Diphosphate  (cytosol)
   Genes: 300269.12.136.peg

5. Nicotinate-Nucleotide Adenylyltransferase, EC 2.7.7.1, 2.7.7.18
   ATP + H+ + Nicotinate D-ribonucleotide => Deamino-NAD+ + Diphosphate  (cytosol)
   Genes: 300269.12.689.peg

6. NAD synthase (nh3), EC 6.3.1.5, 6.3.5.1
   ATP + Deamino-NAD+ + Ammonium => AMP + H+ + NAD+ + Diphosphate  (cytosol)
   Genes: 300269.12.1696.peg

7. Nicotinate-nucleotide dimethylbenzimidazole phosphoribosyltransferase, EC 2.4.2.21
   5,6-Dimethylbenzimidazole + Nicotinate D-ribonucleotide => N1-(5-Phospho-alpha-D-ribosyl)-5,6-dimethylbenzimidazole + H+ + Nicotinate  (cytosol)
   Genes: g.720.peg.1581

8. NAPRTase, EC 2.4.2.11
   H+ + Nicotinate + 5-Phospho-alpha-D-ribose 1-diphosphate => Nicotinate D-ribonucleotide + Diphosphate  (cytosol)
   Genes: g.720.peg.445

9. Nicotinate D-Ribonucleotide Phosphohydrolase, EC 3.1.3.-, 3.1.3.5
   H2O + Nicotinate D-ribonucleotide => Nicotinate D-ribonucleoside + phosphate  (cytosol)
   Genes: g.720.peg.5609 or g.720.peg.4094

10. nucleotide phosphatase, EC 2.4.2.1
   H+ + Nicotinate + alpha-D-Ribose 1-phosphate <=> Nicotinate D-ribonucleoside + phosphate  (cytosol)
   Genes: g.720.peg.4269

11. L-aspartate oxidase, EC 1.4.3.16
   L-aspartate + FMN => Reduced FMN + H+ + Iminoaspartate  (cytosol)
   Genes: 300269.11.peg.3126 or 300269.11.peg.3129

12. NAD Kinase, EC 2.7.1.23
   ATP + NAD+ => ADP + H+ + NADP+  (cytosol)
   Genes: g.720.peg.2141 or g.720.peg.2399

13. NAD kinase (dTTP), EC 2.7.1.23
   dTTP + NAD+ => dTDP + H+ + NADP+  (cytosol)
   Genes: g.720.peg.2141 or g.720.peg.2399

14. nicotinamide-nucleotide adenylyltransferase, EC 2.7.7.1, 2.7.7.18
   ATP + H+ + NMN => NAD+ + Diphosphate  (cytosol)
   Genes: g.720.peg.4009 or g.720.peg.5279

15. NMN phosphatase, EC 3.1.3.2
   ADP + H+ + NMN => ATP + N-Ribosylnicotinamide  (cytosol)
   Genes: g.720.peg.4009 or g.720.peg.3592

16. Purine-Nucleoside Phosphorylase, EC 2.4.2.-, 2.4.2.1
   phosphate + N-Ribosylnicotinamide <=> H+ + Nicotinamide + alpha-D-Ribose 1-phosphate  (cytosol)
   Genes: g.720.peg.4269

17. nicotinamidase, EC 3.5.1.19
   H2O + Nicotinamide => Nicotinate + Ammonium  (cytosol)
   Genes: g.720.peg.721

18. NAD(P) transhydrogenase (B-specific), EC 1.6.1.1
   NAD+ + NADPH <=> NADH + NADP+  (cytosol)
   Genes: g.720.peg.4458 or g.720.peg.745 or g.720.peg.634

Genes: g.720.peg.2676, g.720.peg.2696, 300269.12.3238.peg, 300269.12.3241.peg, 300269.11.peg.3126, 300269.11.peg.3129, g.720.peg.2141, g.720.peg.2399, 300269.12.1696.peg, g.720.peg.445, g.720.peg.4009, g.720.peg.5279, g.720.peg.3592, g.720.peg.721, 300269.12.689.peg, g.720.peg.1581, 300269.12.136.peg, g.720.peg.4269, g.720.peg.5609, g.720.peg.4094, 300269.12.796.peg, 300269.12.799.peg, g.720.peg.4458, g.720.peg.745, g.720.peg.634

Subsystem: NAD metabolism